Biosynthesis of nucleotide sugars - Delftia tsuruhatensis
KEGG pathway dts01250
Organism: Delftia tsuruhatensis (Prokaryotes > Bacteria > Betaproteobacteria > Delftia)
Derived from the reference map by orthology, which does not show that the pathway is active here.
Class: Pathway map

[UDP-MurNAc biosynthesis, Fru-6P => UDP-MurNAc (module M00995, complete in this genome)]
Step 1: D-Fructose 6-phosphate => D-Glucosamine 6-phosphate. L-Glutamine + D-Fructose 6-phosphate <=> L-Glutamate + D-Glucosamine 6-phosphate (R00768, EC 2.6.1.16). Catalysed by glutamine---fructose-6-phosphate transaminase (isomerizing): BI380_25435.
Step 2: D-Glucosamine 6-phosphate => alpha-D-Glucosamine 1-phosphate. alpha-D-Glucosamine 1-phosphate <=> D-Glucosamine 6-phosphate (R02060, EC 5.4.2.10). Catalysed by phosphoglucosamine mutase: BI380_31050.
Step 3: alpha-D-Glucosamine 1-phosphate => N-Acetyl-alpha-D-glucosamine 1-phosphate. Acetyl-CoA + alpha-D-Glucosamine 1-phosphate <=> CoA + N-Acetyl-alpha-D-glucosamine 1-phosphate (R05332, EC 2.3.1.157). Catalysed by bifunctional UDP-N-acetylglucosamine pyrophosphorylase / glucosamine-1-phosphate N-acetyltransferase: BI380_25415.
Step 4: N-Acetyl-alpha-D-glucosamine 1-phosphate => UDP-N-acetyl-alpha-D-glucosamine. UTP + N-Acetyl-alpha-D-glucosamine 1-phosphate <=> Diphosphate + UDP-N-acetyl-alpha-D-glucosamine (R00416, EC 2.7.7.23). Catalysed by bifunctional UDP-N-acetylglucosamine pyrophosphorylase / glucosamine-1-phosphate N-acetyltransferase: BI380_25415.
Step 5: UDP-N-acetyl-alpha-D-glucosamine => UDP-N-acetyl-3-(1-carboxyvinyl)-D-glucosamine. Phosphoenolpyruvate + UDP-N-acetyl-alpha-D-glucosamine <=> UDP-N-acetyl-3-(1-carboxyvinyl)-D-glucosamine + Orthophosphate (R00660, EC 2.5.1.7). Catalysed by UDP-N-acetylglucosamine 1-carboxyvinyltransferase: BI380_03325, BI380_27480.
Step 6: UDP-N-acetyl-3-(1-carboxyvinyl)-D-glucosamine => UDP-N-acetylmuramate. UDP-N-acetylmuramate + NAD+ <=> UDP-N-acetyl-3-(1-carboxyvinyl)-D-glucosamine + NADH + H+ (R03191, EC 1.3.1.98). Catalysed by UDP-N-acetylmuramate dehydrogenase: BI380_32020. Alternatively: UDP-N-acetylmuramate + NADP+ <=> UDP-N-acetyl-3-(1-carboxyvinyl)-D-glucosamine + NADPH + H+ (R03192, EC 1.3.1.98). Catalysed by UDP-N-acetylmuramate dehydrogenase: BI380_32020.

[GDP-D-Rha4N biosynthesis, Fru-6P => GDP-D-Rha4N (module M01006, complete in this genome)]
Step 1: D-Fructose 6-phosphate <=> D-Mannose 6-phosphate. D-Mannose 6-phosphate <=> D-Fructose 6-phosphate (R00772, EC 5.3.1.8). Catalysed by mannose-1-phosphate guanylyltransferase / mannose-6-phosphate isomerase: BI380_27060.
Step 2: D-Mannose 6-phosphate <=> D-Mannose 1-phosphate (R01818, EC 5.4.2.8). Catalysed by phosphomannomutase: BI380_05825.
Step 3: D-Mannose 1-phosphate => GDP-mannose. GTP + D-Mannose 1-phosphate <=> Diphosphate + GDP-mannose (R00885, EC 2.7.7.13). Catalysed by mannose-1-phosphate guanylyltransferase / mannose-6-phosphate isomerase: BI380_27060.
Step 4: GDP-mannose => GDP-4-dehydro-6-deoxy-D-mannose. GDP-mannose <=> GDP-4-dehydro-6-deoxy-D-mannose + H2O (R00888, EC 4.2.1.47). Catalysed by GDPmannose 4,6-dehydratase: BI380_27065.
Step 5: GDP-4-dehydro-6-deoxy-D-mannose => GDP-4-amino-4,6-dideoxy-alpha-D-mannose. GDP-4-amino-4,6-dideoxy-alpha-D-mannose + 2-Oxoglutarate <=> GDP-4-dehydro-6-deoxy-D-mannose + L-Glutamate (R10460, EC 2.6.1.102). Catalysed by perosamine synthetase: BI380_22405.

[CMP-KDO biosynthesis, ribulose-5P => CMP-KDO (module M00063, complete in this genome)]
Step 1: D-Ribulose 5-phosphate => D-Arabinose 5-phosphate. D-Arabinose 5-phosphate <=> D-Ribulose 5-phosphate (R01530, EC 5.3.1.13). Catalysed by arabinose-5-phosphate isomerase: BI380_21760.
Step 2: D-Arabinose 5-phosphate => 3-Deoxy-D-manno-octulosonate 8-phosphate. 3-Deoxy-D-manno-octulosonate 8-phosphate + Orthophosphate <=> Phosphoenolpyruvate + D-Arabinose 5-phosphate + H2O (R03254, EC 2.5.1.55). Catalysed by 2-dehydro-3-deoxyphosphooctonate aldolase (KDO 8-P synthase): BI380_29740.
Step 3: 3-Deoxy-D-manno-octulosonate 8-phosphate => 3-Deoxy-D-manno-octulosonate. 3-Deoxy-D-manno-octulosonate 8-phosphate + H2O <=> 3-Deoxy-D-manno-octulosonate + Orthophosphate (R03350, EC 3.1.3.45). Catalysed by 3-deoxy-D-manno-octulosonate 8-phosphate phosphatase (KDO 8-P phosphatase): BI380_21755.
Step 4: 3-Deoxy-D-manno-octulosonate => CMP-3-deoxy-D-manno-octulosonate. CTP + 3-Deoxy-D-manno-octulosonate <=> Diphosphate + CMP-3-deoxy-D-manno-octulosonate (R03351, EC 2.7.7.38). Catalysed by 3-deoxy-manno-octulosonate cytidylyltransferase (CMP-KDO synthetase): BI380_04100.

[dTDP-L-Rha biosynthesis, Glc-1P => dTDP-L-Rha (module M00793, complete in this genome)]
Step 1: D-Glucose 1-phosphate => dTDP-glucose. dTTP + D-Glucose 1-phosphate <=> Diphosphate + dTDP-glucose (R02328, EC 2.7.7.24). Catalysed by glucose-1-phosphate thymidylyltransferase: BI380_18250.
Step 2: dTDP-glucose => dTDP-4-oxo-6-deoxy-D-glucose. dTDP-glucose <=> dTDP-4-oxo-6-deoxy-D-glucose + H2O (R06513, EC 4.2.1.46). Catalysed by dTDP-glucose 4,6-dehydratase: BI380_18260.
Step 3: dTDP-4-oxo-6-deoxy-D-glucose <=> dTDP-4-dehydro-beta-L-rhamnose (R06514, EC 5.1.3.13). Catalysed by dTDP-4-dehydrorhamnose 3,5-epimerase: BI380_18245.
Step 4: dTDP-4-dehydro-beta-L-rhamnose => dTDP-L-rhamnose. dTDP-L-rhamnose + NADP+ <=> dTDP-4-dehydro-beta-L-rhamnose + NADPH + H+ (R02777, EC 1.1.1.133). Catalysed by dTDP-4-dehydrorhamnose reductase: BI380_18255.

[UDP-MurNAc biosynthesis, anhMurNAc => UDP-MurNAc (module M00996, complete in this genome)]
Step 1: 1,6-Anhydro-N-acetyl-beta-muramate => N-Acetylmuramic acid 6-phosphate. ATP + 1,6-Anhydro-N-acetyl-beta-muramate + H2O <=> ADP + N-Acetylmuramic acid 6-phosphate (R12755, EC 2.7.1.170). Catalysed by anhydro-N-acetylmuramic acid kinase: BI380_25395.
Step 2: N-Acetylmuramic acid 6-phosphate => N-Acetylmuramate. N-Acetylmuramic acid 6-phosphate + H2O <=> N-Acetylmuramate + Orthophosphate (R11785, EC 3.1.3.105). Catalysed by N-acetyl-D-muramate 6-phosphate phosphatase: BI380_32405.
Step 3: N-Acetylmuramate => N-Acetylmuramic acid alpha-1-phosphate. N-Acetylmuramate + ATP <=> N-Acetylmuramic acid alpha-1-phosphate + ADP (R11024, EC 2.7.1.221). Catalysed by N-acetylmuramate 1-kinase: BI380_21685.
Step 4: N-Acetylmuramic acid alpha-1-phosphate => UDP-N-acetylmuramate. N-Acetylmuramic acid alpha-1-phosphate + UTP <=> UDP-N-acetylmuramate + Diphosphate (R11025, EC 2.7.7.99). Catalysed by N-acetyl-alpha-D-muramate 1-phosphate uridylyltransferase: BI380_20010.

[GDP-DDmanHep biosynthesis, sedoheptulose-7P => GDP-DDmanHep (module M01028, partly present)]
Step 1: Sedoheptulose 7-phosphate <=> D-glycero-alpha-D-manno-Heptose 7-phosphate (R09769, EC 5.3.1.28). Catalysed by D-sedoheptulose 7-phosphate isomerase: BI380_19380.
Step 2: D-glycero-alpha-D-manno-Heptose 7-phosphate => D-glycero-alpha-D-manno-Heptose 1,7-bisphosphate. Reaction R09770. No gene is listed for this step.
Step 3: D-glycero-alpha-D-manno-Heptose 1,7-bisphosphate => D-glycero-alpha-D-manno-Heptose 1-phosphate. D-glycero-alpha-D-manno-Heptose 1,7-bisphosphate + H2O <=> D-glycero-alpha-D-manno-Heptose 1-phosphate + Orthophosphate (R09771, EC 3.1.3.83). Catalysed by D-glycero-D-manno-heptose 1,7-bisphosphate phosphatase: BI380_18185.
Step 4: D-glycero-alpha-D-manno-Heptose 1-phosphate => GDP-D-glycero-alpha-D-manno-heptose. Reaction R09772. No gene is listed for this step.

[Further reactions]
- Sedoheptulose 7-phosphate <=> D-glycero-beta-D-manno-Heptose 7-phosphate (R05645, EC 5.3.1.28). Catalysed by D-sedoheptulose 7-phosphate isomerase: BI380_19380.
- D-glycero-beta-D-manno-Heptose 1,7-bisphosphate => D-glycero-beta-D-manno-Heptose 1-phosphate. D-glycero-beta-D-manno-Heptose 1,7-bisphosphate + H2O <=> D-glycero-beta-D-manno-Heptose 1-phosphate + Orthophosphate (R05647, EC 3.1.3.82). Catalysed by D-glycero-D-manno-heptose 1,7-bisphosphate phosphatase: BI380_18185.
- CDP-4-dehydro-6-deoxy-D-glucose => CDP-4-dehydro-3,6-dideoxy-D-glucose. CDP-4-dehydro-3,6-dideoxy-D-glucose + NAD+ + H2O <=> CDP-4-dehydro-6-deoxy-D-glucose + NADH + H+ (R03391, EC 1.17.1.1). Catalysed by CDP-4-dehydro-6-deoxyglucose reductase, E3: BI380_13270, BI380_30480.
- CDP-4-dehydro-6-deoxy-D-glucose => CDP-4-dehydro-3,6-dideoxy-D-glucose. CDP-4-dehydro-3,6-dideoxy-D-glucose + NADP+ + H2O <=> CDP-4-dehydro-6-deoxy-D-glucose + NADPH + H+ (R03392, EC 1.17.1.1). Catalysed by CDP-4-dehydro-6-deoxyglucose reductase, E3: BI380_13270, BI380_30480.
- D-Glucose 1-phosphate => UDP-glucose. UTP + D-Glucose 1-phosphate <=> Diphosphate + UDP-glucose (R00289, EC 2.7.7.9). Catalysed by UTP--glucose-1-phosphate uridylyltransferase: BI380_13145.
- UDP-N-acetyl-alpha-D-glucosamine <=> UDP-N-acetyl-D-mannosamine (R00420, EC 5.1.3.14). Catalysed by UDP-N-acetylglucosamine 2-epimerase (non-hydrolysing): BI380_08560.
- UDP-glucose <=> UDP-alpha-D-galactose (R00291, EC 5.1.3.2). Catalysed by UDP-glucose 4-epimerase: BI380_27380.
- alpha-D-Glucose 6-phosphate <=> D-Fructose 6-phosphate (R13199, EC 5.3.1.9). Catalysed by glucose-6-phosphate isomerase: BI380_26675, BI380_27120.
- N-Acetyl-D-glucosamine => N-Acetyl-alpha-D-glucosamine 1-phosphate. N-Acetyl-D-glucosamine + ATP <=> N-Acetyl-alpha-D-glucosamine 1-phosphate + ADP (R08968, EC 2.7.1.162, 2.7.1.-). Catalysed by N-acetylmuramate 1-kinase: BI380_21685.
- D-Fructose => D-Fructose 6-phosphate. ATP + D-Fructose <=> ADP + D-Fructose 6-phosphate (R00760, EC 2.7.1.4). Catalysed by fructokinase: BI380_27155.

[Modules complete in this genome]
- CMP-KDO biosynthesis, ribulose-5P => CMP-KDO (M00063)
- dTDP-L-Rha biosynthesis, Glc-1P => dTDP-L-Rha (M00793)
- UDP-GlcNAc biosynthesis, prokaryotes, Fru-6P => UDP-GlcNAc (M00909)
- UDP-MurNAc biosynthesis, Fru-6P => UDP-MurNAc (M00995)
- GDP-D-Rha4N biosynthesis, Fru-6P => GDP-D-Rha4N (M01006)
- UDP-MurNAc biosynthesis, anhMurNAc => UDP-MurNAc (M00996)
- GDP-Man biosynthesis, Fru-6P => GDP-Man (M01000)
